One subsystem of Prevotella_bergensis_DSM_17361_SEED_model (Waschina/gapseqEval), a genome-scale metabolic model of Hallella bergensis DSM 17361: 12 reactions and 22 genes.
The model file names no subsystems; reactions are grouped by the subsystem or pathway that their identifiers have in BiGG, VMH, KEGG or MetaCyc, so a group may be only a fragment of its pathway.

1. maltose glucohydrolase, EC 3.2.1.20
   H2O + Maltose => 2 D-Glucose  (cytosol_0)
   Genes: fig|585502.3.peg.1065 or fig|585502.3.peg.1850

2. Amylomaltase (maltotetraose), EC 2.4.1.25, 2.4.1.8, 3.2.1.20
   Maltose + Maltotetraose <=> D-Glucose + Maltopentaose  (cytosol_0)
   Genes: fig|585502.3.peg.1810

3. Amylomaltase (maltopentaose), EC 2.4.1.25, 2.4.1.8, 3.2.1.20
   Maltose + Maltopentaose <=> D-Glucose + Maltohexaose  (cytosol_0)
   Genes: fig|585502.3.peg.1810

4. Amylomaltase (maltotriose), EC 2.4.1.25, 2.4.1.8, 3.2.1.20
   Maltose + Amylotriose <=> D-Glucose + Maltotetraose  (cytosol_0)
   Genes: fig|585502.3.peg.1810

5. Dextrin 6-alpha-D-glucanohydrolase, EC 3.2.1.33
   H2O + Starch <=> D-Glucose + Amylose  (cytosol_0)
   Genes: fig|585502.3.peg.1532 or fig|585502.3.peg.1198 or fig|585502.3.peg.1283 or fig|585502.3.peg.458 or fig|585502.3.peg.625 or fig|585502.3.peg.2442 or fig|585502.3.peg.166

6. cellobiose glucohydrolase, EC 3.2.1.21
   H2O + CELB => 2 beta-D-Glucose  (cytosol_0)
   Genes: fig|585502.3.peg.1515 or fig|585502.3.peg.2349 or fig|585502.3.peg.1397 or fig|585502.3.peg.923 or fig|585502.3.peg.2346 or fig|585502.3.peg.2064 or fig|585502.3.peg.2075

7. Trehalose-6-phosphate phosphohydrolase, EC 3.1.3.12
   H2O + Trehalose 6-phosphate => Phosphate + TRHL  (cytosol_0)
   Genes: fig|585502.3.peg.1534

8. 3 phospho D glyceroyl phosphate alpha D glucose 1 phosphate 6 phosphotransferase, EC 2.7.1.106
   H+ + Glucose-1-phosphate + 1,3-Bisphospho-D-glycerate <=> 3-Phosphoglycerate + alpha-D-glucose-1,6-biphosphate  (cytosol_0)
   Genes: fig|585502.3.peg.760

9. beta-D-Glucose 1-phosphate 1,6-phosphomutase, EC 5.4.2.6
   beta-D-Glucose 1-phosphate <=> beta-D-Glucose 6-phosphate  (cytosol_0)
   Genes: fig|585502.3.peg.1409 or fig|585502.3.peg.1409

10. Sucrose 6-phosphate fructohydrolase, EC 3.2.1.26
   H2O + 6-Phosphosucrose <=> D-glucose-6-phosphate + D-Fructose  (cytosol_0)
   Genes: fig|585502.3.peg.1809

11. cellobiose glucohydrolase, EC 3.2.1.21, 3.2.1.74
   H2O + CELB => 2 D-Glucose  (cytosol_0)
   Genes: fig|585502.3.peg.2075 or fig|585502.3.peg.2064 or fig|585502.3.peg.2346 or fig|585502.3.peg.923 or fig|585502.3.peg.1397 or fig|585502.3.peg.2349 or fig|585502.3.peg.1515

12. GTP:alpha-D-glucose-1-phosphate guanylyltransferase, EC 2.7.7.34
   GTP + Glucose-1-phosphate <=> PPi + GDP-glucose  (cytosol_0)
   Genes: fig|585502.3.peg.910

Genes: fig|585502.3.peg.1065, fig|585502.3.peg.1850, fig|585502.3.peg.1810, fig|585502.3.peg.1515, fig|585502.3.peg.2349, fig|585502.3.peg.1397, fig|585502.3.peg.923, fig|585502.3.peg.2346, fig|585502.3.peg.2064, fig|585502.3.peg.2075, fig|585502.3.peg.1534, fig|585502.3.peg.760, fig|585502.3.peg.1409, fig|585502.3.peg.1809, fig|585502.3.peg.1532, fig|585502.3.peg.1198, fig|585502.3.peg.1283, fig|585502.3.peg.458, fig|585502.3.peg.625, fig|585502.3.peg.2442, fig|585502.3.peg.166, fig|585502.3.peg.910

Subsystem: Starch and sucrose metabolism